AGORA2 Staphylococcus aureus M0270: Cell wall biosynthesis
Organism: Staphylococcus aureus M0270
74 reactions and 33 genes.

reaction | equation | compartment | EC | gene rule | PMID
CDP-glycerol polyglycerophosphate glycerophosphotransferase | N-Acetyl-beta-D-mannosaminyl-1,4-N-acetyl-D- glucosaminyldiphosphoundecaprenol + 45 CDPglycerol <=> 45 CMP + 45 H+ + Prenol-45n teichoic acid | cytosol | - | B957_RS10600 and unknown gene | -
D-alanine-polyphosphoribitol ligase | 45 D-alanine + 45 ATP + Prenol-45n teichoic acid => 45 AMP + 45 H2O + 45 Diphosphate + Prenol-45n teichoic acid-alanine substituted | cytosol | - | B957_RS11970 and B957_RS11975 and B957_RS11960 and B957_RS11965 | -
Teichoic acid D-alanine substituted export | Peptidoglycan polymer (n-1 subunits) + Prenol-45n teichoic acid-alanine substituted <=> glycerol teichoic acid (n=45), linked, D-ala substituted + Undecaprenyl phosphate | cytosol | - | (B957_RS10590 or B957_RS17390) and (B957_RS17385 or B957_RS10595) | -
UDP-N-acetylglucosamine:undecaprenylphosphate N-acetylglucosamine -1-phosphate transferase | UDP-N-acetyl-alpha-D-glucosamine(2-) + Undecaprenyl phosphate => UMP + Undecaprenyl diphospho N-acetyl-glucosamine | cytosol | 2.7.8.33 | B957_RS11135 | -
Minor teichoic acid synthesis (n=30) | H2O + 30 UDP-N-acetyl-D-galactosamine(2-) + 30 UDPglucose <=> minor teichoic acid (acetylgalactosamine glucose phosphate, n=30) + 30 UDP + 30 UMP | cytosol | - | - | -
teichuronic acid n=45 unlinked GalNAc-GlcA repeated | 45 UDP-N-acetyl-D-galactosamine(2-) + 45 UDP-D-glucuronate <=> 45 H+ + teichuronic acid (GlcA + GalNac, 45 repeating unit) + 45 UDP + 45 UMP | cytosol | - | unknown genes and B957_RS07465 and unknown genes | -
phospho-N-acetylmuramoyl-pentapeptide-transferase (gamma-glutamate) | UDP-N-acetylmuramoyl-L-alanyl-gamma-D-glutamyl-L-lysyl-D-alanyl-D-alanine + Undecaprenyl phosphate => Undecaprenyl-diphospho-N-acetylmuramoyl-L-alanyl-gamma-D-glutamyl-L-lysyl-D-alanyl-D-alanine + UMP | cytosol | 2.7.8.13 | B957_RS13250 | -
UDP-N-acetylglucosamine-N-acetylmuramyl-(pentapeptide)pyrophosphoryl-undecaprenol N-acetylglucosamine transferase | Undecaprenyl-diphospho-N-acetylmuramoyl-L-alanyl-gamma-D-glutamyl-L-lysyl-D-alanyl-D-alanine + UDP-N-acetyl-alpha-D-glucosamine(2-) => H+ + Undecaprenyl-diphospho-N-acetylmuramoyl-(N-acetylglucosamine)-L-alanyl-gamma-D-glutamyl-L-lysyl-D-alanyl-D-alanine + UDP | cytosol | 2.4.1.227 | B957_RS14785 | -
glutamine synthetase (uaaGgla) | ATP + Ammonium + Undecaprenyl-diphospho-N-acetylmuramoyl-(N-acetylglucosamine)-L-alanyl-gamma-D-glutamyl-L-lysyl-D-alanyl-D-alanine => ADP + H+ + phosphate + Undecaprenyl-diphospho-N-acetylmuramoyl-(N-acetylglucosamine)-L-alanyl-D-isoglutaminyl-L-lysyl-D-alanyl-D-alanine | cytosol | 6.3.1.2 | B957_RS14240 | -
phospho-N-acetylmuramoyl-pentapeptide-transferase (meso-2,6-diaminopimelate) | Undecaprenyl phosphate + UDP-N-acetylmuramoyl-L-alanyl-D-glutamyl-meso-2,6-diaminopimeloyl-D-alanyl-D-alanine => Undecaprenyl-diphospho-N-acetylmuramoyl-L-alanyl-D-glutamyl-meso-2,6-diaminopimeloyl-D-alanyl-D-alanine + UMP | cytosol | 2.7.8.13 | B957_RS13250 | -
UDP-N-acetylglucosamine-N-acetylmuramyl-(pentapeptide)pyrophosphoryl-undecaprenol N-acetylglucosamine transferase | UDP-N-acetyl-alpha-D-glucosamine(2-) + Undecaprenyl-diphospho-N-acetylmuramoyl-L-alanyl-D-glutamyl-meso-2,6-diaminopimeloyl-D-alanyl-D-alanine => H+ + Undecaprenyl-diphospho-N-acetylmuramoyl-(N-acetylglucosamine)-L-ala-D-glu-meso-2,6-diaminopimeloyl-D-ala-D-ala + UDP | cytosol | 2.4.1.227 | B957_RS14785 | -
glutamine synthetase (uaagmda) | ATP + Ammonium + Undecaprenyl-diphospho-N-acetylmuramoyl-(N-acetylglucosamine)-L-ala-D-glu-meso-2,6-diaminopimeloyl-D-ala-D-ala => ADP + H+ + phosphate + Undecaprenyl-diphospho-N-acetylmuramoyl-(N-acetylglucosamine)-L-alanyl-D-glutaminyl-meso-2,6-diaminopimeloyl-D-alanyl-D-alanine | cytosol | 6.3.1.2 | B957_RS14240 | -
Peptidoglycan subunit synthesis | Peptidoglycan polymer (n-1 subunits) + H+ + Undecaprenyl-diphospho-N-acetylmuramoyl-(N-acetylglucosamine)-L-ala-D-glu-meso-2,6-diaminopimeloyl-D-ala-D-ala => Peptidoglycan polymer (n subunits) + CO2 + Undecaprenyl diphosphate | cytosol | - | B957_RS16525 or B957_RS14930 | -
undecaprenyl-diphosphatase | H2O + Undecaprenyl diphosphate => H+ + phosphate + Undecaprenyl phosphate | cytosol | 3.6.1.27 | B957_RS09940 or B957_RS10820 | -
Teichoic acid glucose substituted export | Peptidoglycan polymer (n-1 subunits) + Prenol-45n teichoic acid-glucose substituted <=> glycerol teichoic acid (n=45), linked, glucose substituted + Undecaprenyl phosphate | cytosol | - | (B957_RS10595 or B957_RS17385) and (B957_RS10590 or B957_RS17390) | -
Teichoic acid unsubstituted export | Peptidoglycan polymer (n-1 subunits) + Prenol-45n teichoic acid <=> glycerol teichoic acid (n=45), linked, unsubstituted + Undecaprenyl phosphate | cytosol | - | (B957_RS10595 or B957_RS17385) and (B957_RS17390 or B957_RS10590) | -
Polyglycerol-phosphate alpha-glucosyltransferase | Prenol-45n teichoic acid + 45 UDPglucose <=> 45 H+ + Prenol-45n teichoic acid-glucose substituted + 45 UDP | cytosol | - | B957_RS10235 or B957_RS18740 or B957_RS10240 | -
glucosamine-1-phosphate N-acetyltransferase | Acetyl-CoA + D-Glucosamine 1-phosphate => N-Acetyl-D-glucosamine 1-phosphate + CoA + H+ | cytosol | 2.3.1.157 | 1224924.3.1000_5_4.peg | -
glutamine synthetase (uaaAgld) | ATP + Ammonium + Undecaprenyl-diphospho-N-acetylmuramoyl-(N-acetylglucosamine)-L-alanyl-D-glutamyl-L-lysyl-D-alanyl-D-alanine => ADP + H+ + phosphate + Undecaprenyl-diphospho-N-acetylmuramoyl-(N-acetylglucosamine)-L-alanyl-D-glutaminyl-L-lysyl-D-alanyl-D-alanine | cytosol | 6.3.1.2 | B957_RS14240 | -
Hexadecanoyl(palmitoyl)-glycerol-3-phosphate O-acyltransferase | Glycerol 3-phosphate + fa6coa,Iso-C16:0 CoA Isohexadecanoyl-CoA <=> 1-hexadecanoyl-sn-glycerol 3-phosphate + CoA | cytosol | - | B957_RS13480 and B957_RS14470 | -
isoheptadecanoyl-UDP-glucosyltransferase (monoglucosyl) | 1,2-Diisoheptadecanoyl-sn-glycerol + UDPglucose <=> H+ + Monoglucosyl-1,2 diisoheptadecanoylglycerol + UDP | cytosol | - | B957_RS12375 | -
isoheptadecanoyl-UDP-glucosyltransferase (diglucosyl) | Monoglucosyl-1,2 diisoheptadecanoylglycerol + UDPglucose <=> Diglucosyl-1,2 diisoheptadecanoylglycerol + H+ + UDP | cytosol | - | B957_RS12375 | -
isoheptadecanoyl-lipoteichoic acid synthesis (n=24), linked, unsubstituted | 24 CDPglycerol + Diglucosyl-1,2 diisoheptadecanoylglycerol <=> 24 CMP + 24 H+ + Isoheptadecanoyllipoteichoic acid (n=24), linked, unsubstituted | cytosol | 2.7.8.12 | - | -
Isoheptadecanoyl-lipoteichoic acid synthesis n=24 linked glucose substituted | Isoheptadecanoyllipoteichoic acid (n=24), linked, unsubstituted + 24 UDPglucose <=> 24 H+ + Isoheptadecanoyllipoteichoic acid (n=24), linked, glucose substituted + 24 UDP | cytosol | - | B957_RS10240 or B957_RS10235 or B957_RS18740 | -
Isoheptadecanoyl-lipoteichoic acid synthesis n=24 unlinked D-alanine substituted | 24 D-alanine + 24 ATP + Isoheptadecanoyllipoteichoic acid (n=24), linked, unsubstituted => 24 AMP + 24 H2O + Isoheptadecanoyllipoteichoic acid (n=24), linked, D-alanine substituted + 24 Diphosphate | cytosol | - | B957_RS11975 | -
isoheptadecanoyl-lipoteichoic acid synthesis (n=24), linked, N-acetylglucosamine substituted | Isoheptadecanoyllipoteichoic acid (n=24), linked, unsubstituted + 24 UDP-N-acetyl-alpha-D-glucosamine(2-) <=> 24 H+ + Isoheptadecanoyllipoteichoic acid (n=24), linked, N-acetyl-D-glucosamine + 24 UDP | cytosol | 2.7.8.- | B957_RS11135 | -
isopentadecanoyl-UDP-glucosyltransferase (monoglucosyl) | 1,2-Diisopentadecanoyl-sn-glycerol + UDPglucose <=> H+ + Monoglucosyl-1,2 diisopentadecanoylglycerol + UDP | cytosol | - | B957_RS12375 | -
isopentadecanoyl-UDP-glucosyltransferase (diglucosyl) | Monoglucosyl-1,2 diisopentadecanoylglycerol + UDPglucose <=> Diglucosyl-1,2 diisopentadecanoylglycerol + H+ + UDP | cytosol | - | B957_RS12375 | -
isotetradecanoyl-UDP-glucosyltransferase (monoglucosyl) | 1,2-Diisotetradecanoyl-sn-glycerol + UDPglucose <=> H+ + Monoglucosyl-1,2 diisotetradecanoylglycerol + UDP | cytosol | - | B957_RS12375 | -
isotetradecanoyl-UDP-glucosyltransferase (diglucosyl) | Monoglucosyl-1,2 diisotetradecanoylglycerol + UDPglucose <=> Diglucosyl-1,2 diisotetradecanoylglycerol + H+ + UDP | cytosol | - | B957_RS12375 | -
isohexadecanoyl-UDP-glucosyltransferase (monoglucosyl) | 1,2-Diisohexadecanoyl-sn-glycerol + UDPglucose <=> H+ + Monoglucosyl-1,2 diisohexadecanoylglycerol + UDP | cytosol | - | B957_RS12375 | -
isohexadecanoyl-UDP-glucosyltransferase (diglucosyl) | Monoglucosyl-1,2 diisohexadecanoylglycerol + UDPglucose <=> Diglucosyl-1,2 diisohexadecanoylglycerol + H+ + UDP | cytosol | - | B957_RS12375 | -
Myristoyl-UDP-glucosyltransferase monoglucosyl | 1,2-Diacyl-sn-glycerol (ditetradecanoyl, n-C14:0) + UDPglucose <=> H+ + Monoglucosyl-1,2 dimyristoylglycerol + UDP | cytosol | - | B957_RS12375 | -
Myristoyl-UDP-glucosyltransferase diglucosyl | Monoglucosyl-1,2 dimyristoylglycerol + UDPglucose <=> Diglucosyl-1,2 dimyristoylglycerol + H+ + UDP | cytosol | - | B957_RS12375 | -
phosphoglucosamine mutase | D-Glucosamine 1-phosphate <=> D-Glucosamine 6-phosphate | cytosol | 5.4.2.10 | 1224924.3.2746_3.peg or 1224924.3.322_3.peg | -
Palmitoyl-UDP-glucosyltransferase monoglucosyl | 1,2-Diacyl-sn-glycerol (dihexadecanoyl, n-C16:0) + UDPglucose <=> H+ + Monoglucosyl-1,2 dipalmitoylglycerol + UDP | cytosol | - | B957_RS12375 | -
Palmitoyl-UDP-glucosyltransferase diglucosyl | Monoglucosyl-1,2 dipalmitoylglycerol + UDPglucose <=> Diglucosyl-1,2 dipalmitoylglycerol + H+ + UDP | cytosol | - | B957_RS12375 | -
Stearoyl-glycerol-3-phosphate O-acyltransferase | Glycerol 3-phosphate + Stearoyl-CoA (n-C18:0CoA) => 1-octadecanoyl-sn-glycerol 3-phosphate + CoA | cytosol | - | B957_RS13480 and B957_RS14470 | -
Stearoyl-UDP-glucosyltransferase monoglucosyl | 1,2-Diacyl-sn-glycerol (dioctadecanoyl, n-C18:0) + UDPglucose => H+ + Monoglucosyl-1,2 distearoylglycerol + UDP | cytosol | - | B957_RS12375 | -
Stearoyl-UDP-glucosyltransferase diglucosyl | Monoglucosyl-1,2 distearoylglycerol + UDPglucose => Diglucosyl-1,2 distearoylglycerol + H+ + UDP | cytosol | - | B957_RS12375 | -
stearoyl-lipoteichoic acid synthesis (n=24), linked, unsubstituted | 24 CDPglycerol + Diglucosyl-1,2 distearoylglycerol <=> 24 CMP + 24 H+ + Stearoyllipoteichoic acid (n=24), linked, unsubstituted | cytosol | 2.7.8.12 | - | -
Stearoyl-lipoteichoic acsd synthesis n=24 linked glucose substituted | Stearoyllipoteichoic acid (n=24), linked, unsubstituted + 24 UDPglucose <=> 24 H+ + Stearoyllipoteichoic acid (n=24), linked, glucose substituted + 24 UDP | cytosol | - | B957_RS10235 or B957_RS18740 or B957_RS10240 | -
Stearoyl-lipoteichoic acid synthesis n=24 unlinked D-alanine substituted | 24 D-alanine + 24 ATP + Stearoyllipoteichoic acid (n=24), linked, unsubstituted => 24 AMP + 24 H2O + 24 Diphosphate + Stearoyllipoteichoic acid (n=24), linked, D-alanine substituted | cytosol | - | B957_RS11975 | -
stearoyl-lipoteichoic acid synthesis (n=24), linked, N-acetylglucosamine substituted | Stearoyllipoteichoic acid (n=24), linked, unsubstituted + 24 UDP-N-acetyl-alpha-D-glucosamine(2-) <=> 24 H+ + Stearoyllipoteichoic acid (n=24), linked, N-acetyl-D-glucosamine + 24 UDP | cytosol | 2.7.8.- | B957_RS11135 | -
Tetradecanoyl-CoA(myristoyl)-glycerol-3-phosphate O-acyltransferase | Glycerol 3-phosphate + Tetradecanoyl-CoA (n-C14:0CoA) <=> 1-tetradecanoyl-sn-glycerol 3-phosphate + CoA | cytosol | - | B957_RS13480 and B957_RS14470 | -
anteisoheptadecanoyl-lipoteichoic acid synthesis (n=24), linked, unsubstituted | 24 CDPglycerol + Diglucosyl-1,2 dianteisoheptadecanoylglycerol <=> Anteisoheptadecanoyllipoteichoic acid (n=24), linked, unsubstituted + 24 CMP + 24 H+ | cytosol | 2.7.8.12 | - | -
Anteisoheptadecanoyl-lipoteichoic acid synthesis n=24 linked glucose substituted | Anteisoheptadecanoyllipoteichoic acid (n=24), linked, unsubstituted + 24 UDPglucose <=> Anteisoheptadecanoyllipoteichoic acid (n=24), linked, glucose substituted + 24 H+ + 24 UDP | cytosol | - | B957_RS10240 or B957_RS18740 or B957_RS10235 | -
Anteisoheptadecanoyl-lipoteichoic acid synthesis n=24 unlinked D-alanine substituted | Anteisoheptadecanoyllipoteichoic acid (n=24), linked, unsubstituted + 24 D-alanine + 24 ATP => Anteisoheptadecanoyllipoteichoic acid (n=24), linked, D-alanine substituted + 24 AMP + 24 H2O + 24 Diphosphate | cytosol | - | B957_RS11975 | -
anteisoheptadecanoyl-lipoteichoic acid synthesis (n=24), linked, N-acetylglucosamine substituted | Anteisoheptadecanoyllipoteichoic acid (n=24), linked, unsubstituted + 24 UDP-N-acetyl-alpha-D-glucosamine(2-) <=> Anteisoheptadecanoyllipoteichoic acid (n=24), linked, N-acetyl-D-glucosamine + 24 H+ + 24 UDP | cytosol | 2.7.8.- | B957_RS11135 | -
Myristoyl-lipoteichoic acid synthesis n=24 linked glucose substituted | Myristoyllipoteichoic acid (n=24), linked, unsubstituted + 24 UDPglucose <=> 24 H+ + Myristoyllipoteichoic acid (n=24), linked, glucose substituted + 24 UDP | cytosol | - | B957_RS18740 or B957_RS10235 or B957_RS10240 | -
Palmitoyl-lipoteichoic acid synthesis n=24 linked glucose substituted | Palmitoyllipoteichoic acid (n=24), linked, unsubstituted + 24 UDPglucose <=> 24 H+ + Palmitoyllipoteichoic acid (n=24), linked, glucose substituted + 24 UDP | cytosol | - | B957_RS10240 or B957_RS18740 or B957_RS10235 | -
Anteisopentadecanoyl-lipoteichoic acid synthesis n=24 linked glucose substituted | Anteisopentadecanoyllipoteichoic acid (n=24), linked, unsubstituted + 24 UDPglucose <=> Anteisopentadecanoyllipoteichoic acid (n=24), linked, glucose substituted + 24 H+ + 24 UDP | cytosol | - | B957_RS10235 or B957_RS18740 or B957_RS10240 | -
Isotetradecanoyl-lipoteichoic acid synthesis n=24 linked glucose substituted | Isotetradecanoyllipoteichoic acid (n=24), linked, unsubstituted + 24 UDPglucose <=> 24 H+ + Isotetradecanoyllipoteichoic acid (n=24), linked, glucose substituted + 24 UDP | cytosol | - | B957_RS18740 or B957_RS10235 or B957_RS10240 | -
Isopentadecanoyl-lipoteichoic acid synthesis n=24 linked glucose substituted | Isopentadecanoyllipoteichoic acid (n=24), linked, unsubstituted + 24 UDPglucose <=> 24 H+ + Isopentadecanoyllipoteichoic acid (n=24), linked, glucose substituted + 24 UDP | cytosol | - | B957_RS10235 or B957_RS18740 or B957_RS10240 | -
Isohexadecanoyl-lipoteichoic acid synthesis n=24 linked glucose substituted | Isohexadecanoyllipoteichoic acid (n=24), linked, unsubstituted + 24 UDPglucose <=> 24 H+ + Isohexadecanoyllipoteichoic acid (n=24), linked, glucose substituted + 24 UDP | cytosol | - | B957_RS10240 or B957_RS10235 or B957_RS18740 | -
Myristoyl-lipoteichoic acid synthesis n=24 unlinked D-alanine substituted | 24 D-alanine + 24 ATP + Myristoyllipoteichoic acid (n=24), linked, unsubstituted => 24 AMP + 24 H2O + Myristoyllipoteichoic acid (n=24), linked, D-alanine substituted + 24 Diphosphate | cytosol | - | B957_RS11975 | -
Palmitoyl-lipoteichoic acid synthesis n=24 unlinked D-alanine substituted | 24 D-alanine + 24 ATP + Palmitoyllipoteichoic acid (n=24), linked, unsubstituted => 24 AMP + 24 H2O + Palmitoyllipoteichoic acid (n=24), linked, D-alanine substituted + 24 Diphosphate | cytosol | - | B957_RS11975 | -
Anteisopentadecanoyl-lipoteichoic acid synthesis n=24 unlinked D-alanine substituted | Anteisopentadecanoyllipoteichoic acid (n=24), linked, unsubstituted + 24 D-alanine + 24 ATP => Anteisopentadecanoyllipoteichoic acid (n=24), linked, D-alanine substituted + 24 AMP + 24 H2O + 24 Diphosphate | cytosol | - | B957_RS11975 | -
Isotetradecanoyl-lipoteichoic acid synthesis n=24 unlinked D-alanine substituted | 24 D-alanine + 24 ATP + Isotetradecanoyllipoteichoic acid (n=24), linked, unsubstituted => 24 AMP + 24 H2O + Isotetradecanoyllipoteichoic acid (n=24), linked, D-alanine substituted + 24 Diphosphate | cytosol | - | B957_RS11975 | -
Isopentadecanoyl-lipoteichoic acid synthesis n=24 unlinked D-alanine substituted | 24 D-alanine + 24 ATP + Isopentadecanoyllipoteichoic acid (n=24), linked, unsubstituted => 24 AMP + 24 H2O + Isopentadecanoyllipoteichoic acid (n=24), linked, D-alanine substituted + 24 Diphosphate | cytosol | - | B957_RS11975 | -
Isohexadecanoyl-lipoteichoic acid synthesis n=24 unlinked D-alanine substituted | 24 D-alanine + 24 ATP + Isohexadecanoyllipoteichoic acid (n=24), linked, unsubstituted => 24 AMP + 24 H2O + Isohexadecanoyllipoteichoic acid (n=24), linked, D-alanine substituted + 24 Diphosphate | cytosol | - | B957_RS11975 | -
myristoyl-lipoteichoic acid synthesis (n=24), linked, N-acetylglucosamine substituted | Myristoyllipoteichoic acid (n=24), linked, unsubstituted + 24 UDP-N-acetyl-alpha-D-glucosamine(2-) <=> 24 H+ + Myristoyllipoteichoic acid (n=24), linked, N-acetyl-D-glucosamine + 24 UDP | cytosol | 2.7.8.- | B957_RS11135 | -
palmitoyl-lipoteichoic acid synthesis (n=24), linked, N-acetylglucosamine substituted | Palmitoyllipoteichoic acid (n=24), linked, unsubstituted + 24 UDP-N-acetyl-alpha-D-glucosamine(2-) <=> 24 H+ + Palmitoyllipoteichoic acid (n=24), linked, N-acetyl-D-glucosamine + 24 UDP | cytosol | 2.7.8.- | B957_RS11135 | -
anteisopentadecanoyl-lipoteichoic acid synthesis (n=24), linked, N-acetylglucosamine substituted | Anteisopentadecanoyllipoteichoic acid (n=24), linked, unsubstituted + 24 UDP-N-acetyl-alpha-D-glucosamine(2-) <=> Anteisopentadecanoyllipoteichoic acid (n=24), linked, N-acetyl-D-glucosamine + 24 H+ + 24 UDP | cytosol | 2.7.8.- | B957_RS11135 | -
isotetradecanoyl-lipoteichoic acid synthesis (n=24), linked, N-acetylglucosamine substituted | Isotetradecanoyllipoteichoic acid (n=24), linked, unsubstituted + 24 UDP-N-acetyl-alpha-D-glucosamine(2-) <=> 24 H+ + Isotetradecanoyllipoteichoic acid (n=24), linked, N-acetyl-D-glucosamine + 24 UDP | cytosol | 2.7.8.- | B957_RS11135 | -
isopentadecanoyl-lipoteichoic acid synthesis (n=24), linked, N-acetylglucosamine substituted | Isopentadecanoyllipoteichoic acid (n=24), linked, unsubstituted + 24 UDP-N-acetyl-alpha-D-glucosamine(2-) <=> 24 H+ + Isopentadecanoyllipoteichoic acid (n=24), linked, N-acetyl-D-glucosamine + 24 UDP | cytosol | 2.7.8.- | B957_RS11135 | -
isohexadecanoyl-lipoteichoic acid synthesis (n=24), linked, N-acetylglucosamine substituted | Isohexadecanoyllipoteichoic acid (n=24), linked, unsubstituted + 24 UDP-N-acetyl-alpha-D-glucosamine(2-) <=> 24 H+ + Isohexadecanoyllipoteichoic acid (n=24), linked, N-acetyl-D-glucosamine + 24 UDP | cytosol | 2.7.8.- | B957_RS11135 | -
UDP-N-acetylenolpyruvoylglucosamine reductase | H+ + NADPH + UDP-N-acetyl-3-O-(1-carboxyvinyl)-D-glucosamine => NADP+ + UDP-N-acetylmuramate | cytosol | 1.1.1.158 | B957_RS11090 | -
UDP-N-acetylmuramoyl-L-alanine synthetase | L-alanine + ATP + UDP-N-acetylmuramate => ADP + H+ + phosphate + UDP-N-acetylmuramoyl-L-alanine | cytosol | 6.3.2.8 | B957_RS16575 | -
UDP-N-acetylmuramoyl-L-alanyl-D-glutamate synthetase | ATP + D-Glutamate + UDP-N-acetylmuramoyl-L-alanine => ADP + H+ + phosphate + UDP-N-acetylmuramoyl-L-alanyl-D-glutamate | cytosol | 6.3.2.9 | B957_RS13255 | -
UDP-N-acetylmuramoyl-L-alanyl-D-glutamyl-meso-2,6-diaminopimelate synthetase | meso-2,6-Diaminoheptanedioate + ATP + UDP-N-acetylmuramoyl-L-alanyl-D-glutamate => ADP + H+ + phosphate + UDP-N-acetylmuramoyl-L-alanyl-D-gamma-glutamyl-meso-2,6-diaminopimelate | cytosol | 6.3.2.13 | - | -
UDP-N-acetylmuramoyl-L-alanyl-D-glutamyl-meso-2,6-diaminopimeloyl-D-alanyl-D-alanine synthetase | D-Alanyl-D-alanine + ATP + UDP-N-acetylmuramoyl-L-alanyl-D-gamma-glutamyl-meso-2,6-diaminopimelate => ADP + H+ + phosphate + UDP-N-acetylmuramoyl-L-alanyl-D-glutamyl-meso-2,6-diaminopimeloyl-D-alanyl-D-alanine | cytosol | 6.3.2.15 | - | -
Undecaprenyl diphosphate synthase | Farnesyl diphosphate + 8 Isopentenyl diphosphate => 8 Diphosphate + Undecaprenyl diphosphate | cytosol | 2.5.1.31 | B957_RS14000 | -
URFGTT | 2-Octaprenyl-6-methoxy-1,4-benzoquinone + S-Adenosyl-L-methionine => 2-Octaprenyl-3-methyl-6-methoxy-1,4-benzoquinone + S-Adenosyl-L-homocysteine + H+ | cytosol | 2.1.1.- | 1224924.3.2028_13.peg or 1224924.3.792_13.peg | -